GCF_041226065.1 (pascalaldo/bigg_models_data): TCA cycle
Organism: an organism or community that the file does not name
3 reactions and 2 genes.
The model file names no subsystems; reactions are grouped by the subsystem or pathway that their identifiers have in BiGG, VMH, KEGG or MetaCyc, so a group may be only a fragment of its pathway.

reaction | equation | compartment | EC | gene rule | PMID
PC: Pyruvate carboxylase | ATP + Bicarbonate + Pyruvate -> ADP + H+ + Oxaloacetate + Phosphate | cytosol | 6.4.1.1 | CLOINNGCF_041226065_13980 | -
PDHcr: Pyruvate dehydrogenase (dihydrolipoamide dehydrogenase) reversible | Dihydrolipoamide + NAD+ -> H+ + Lipoamide + NADH | cytosol | 1.8.1.4 | CLOINNGCF_041226065_16235 | -
AKGDa: Oxoglutarate dehydrogenase (lipoamide) | 2-Oxoglutarate + H+ + Lipoamide <-> CO2 + S Succinyldihydrolipoamide | cytosol | 1.2.4.2 | - | -